One subsystem of P2_A1 (Mvgnu/glyclact), a genome-scale metabolic model of an organism or community that the file does not name: 13 reactions and 1 gene.
The model file names no subsystems; reactions are grouped by the subsystem or pathway that their identifiers have in BiGG, VMH, KEGG or MetaCyc, so a group may be only a fragment of its pathway.

- L alaninylhistidine + H2O -> L-Alanine + L-Histidine in the cytosol. Aminopeptidase  Ala His, encoded by JBDKMCIM_02003.
- L alaninylleucine + H2O -> L-Alanine + L-Leucine in the cytosol. Aminopeptidase  Ala Leu, encoded by JBDKMCIM_02003.
- H2O + Leucylleucine <-> 2 L-Leucine in the cytosol. Hydrolysis of Leucylleucine in the small intestine for cellular uptake (EC 3.4.13), encoded by JBDKMCIM_02003.
- L alaninylthreonine + H2O -> L-Alanine + L-Threonine in the cytosol. Aminopeptidase  Ala Thr, encoded by JBDKMCIM_02003.
- L alaninyltryptophan + H2O -> L-Alanine + L-Tryptophan in the cytosol. Aminopeptidase  Ala Trp, encoded by JBDKMCIM_02003.
- L glycinylglutamine + H2O -> L-Glutamine + Glycine in the cytosol. Aminopeptidase  Gly Gln, encoded by JBDKMCIM_02003.
- L glycinylglutamate + H2O -> L-Glutamate + Glycine in the cytosol. Aminopeptidase  Gly Glu, encoded by JBDKMCIM_02003.
- L Glycinylmethionine + H2O -> Glycine + L-Methionine in the cytosol. Aminopeptidase  Gly Met, encoded by JBDKMCIM_02003.
- L glycinylserine + H2O -> Glycine + L-Serine in the cytosol. Aminopeptidase  Gly Ser, encoded by JBDKMCIM_02003.
- H2O + L histidinylglycine -> Glycine + L-Histidine in the cytosol. Aminopeptidase  His Gly, encoded by JBDKMCIM_02003.
- H2O + L histidinylhistidine -> 2 L-Histidine in the cytosol. Aminopeptidase  His His, encoded by JBDKMCIM_02003.
- Glycylglycine + H2O -> 2 Glycine in the cytosol. Hydrolysis of glycylycine for uptake, encoded by JBDKMCIM_02003.
- Glycylphenylalanine + H2O -> Glycine + L-Phenylalanine in the cytosol. Hydrolysis of glycylphenylalanine (EC 3.4.11.2), encoded by JBDKMCIM_02003.

Subsystem: Alternate Carbon and Nitrogen source, Dipeptide Metabolism